# Biosynthesis of siderophore group nonribosomal peptides - Corynebacterium pseudotuberculosis PAT10
KEGG pathway cpz01053
Organism: Corynebacterium pseudotuberculosis PAT10 (Prokaryotes > Bacteria > Actinomycetota > Corynebacterium)
Projected from a reference pathway through KEGG orthologs, so not all of it need apply to this organism.
Class: Metabolism > Metabolism of terpenoids and polyketides

Reactions:
- Chorismate <=> Isochorismate (R01717, EC 5.4.4.2). Catalysed by isochorismate synthase: menF (CpPAT10_0901).
- 2,3-Dihydroxybenzoate => Enterochelin. 6 ATP + 3 2,3-Dihydroxybenzoate + 3 L-Serine <=> Enterochelin + 6 AMP + 6 Diphosphate (R07644, EC 6.3.2.14). Catalysed by enterobactin synthetase component D / holo-[acyl-carrier protein] synthase: entD (CpPAT10_1270).
